A KEGG organism pathway
Organism: Caulifigura coniformis (Prokaryotes > Bacteria > Planctomycetota > Caulifigura)
Derived from the reference map by orthology, which does not show that the pathway is active here.
Only part of this genome's gene assignments is listed here.

Reaction sequence 1
1) Acetyl-[acyl-carrier protein] + Malonyl-[acyl-carrier protein] => Acetoacetyl-[acp]. Acetyl-[acyl-carrier protein] + Malonyl-[acyl-carrier protein] <=> Acetoacetyl-[acp] + CO2 + Acyl-carrier protein (R04355, EC 2.3.1.179). Catalysed by 3-oxoacyl-[acyl-carrier-protein] synthase II: fabF_1 (Pan44_01310), fabF_2 (Pan44_07130), fabF_3 (Pan44_12750), fabF_4 (Pan44_19620), fabF_5 (Pan44_37910), fabF_7 (Pan44_50690).
2) Acetoacetyl-[acp] => (3R)-3-Hydroxybutanoyl-[acyl-carrier protein]. (3R)-3-Hydroxybutanoyl-[acyl-carrier protein] + NADP+ <=> Acetoacetyl-[acp] + NADPH + H+ (R04533, EC 1.1.1.100). Catalysed by 3-oxoacyl-[acyl-carrier protein] reductase: fabG_1 (Pan44_04740), fabG_3 (Pan44_09010), fabG_9 (Pan44_49880).
3) (3R)-3-Hydroxybutanoyl-[acyl-carrier protein] => But-2-enoyl-[acyl-carrier protein]. (3R)-3-Hydroxybutanoyl-[acyl-carrier protein] <=> But-2-enoyl-[acyl-carrier protein] + H2O (R04428, EC 4.2.1.59). Catalysed by 3-hydroxyacyl-[acyl-carrier-protein] dehydratase: fabZ_1 (Pan44_46920), fabZ_2 (Pan44_48790), fabZ_3 (Pan44_49860), fabZ_4 (Pan44_49890).
4) But-2-enoyl-[acyl-carrier protein] => Butyryl-[acp]. Butyryl-[acp] + NAD+ <=> But-2-enoyl-[acyl-carrier protein] + NADH + H+ (R04429, EC 1.3.1.9). Catalysed by enoyl-[acyl-carrier protein] reductase I: fabI_1 (Pan44_24340), fabI_2 (Pan44_40230). Alternatively: Butyryl-[acp] + NADP+ <=> But-2-enoyl-[acyl-carrier protein] + NADPH + H+ (R04430, EC 1.3.1.10). Catalysed by enoyl-[acyl-carrier protein] reductase I: fabI_1, fabI_2.
5) Butyryl-[acp] + Malonyl-[acyl-carrier protein] => 3-Oxohexanoyl-[acp]. Butyryl-[acp] + Malonyl-[acyl-carrier protein] <=> 3-Oxohexanoyl-[acp] + CO2 + Acyl-carrier protein (R04952, EC 2.3.1.179). Catalysed by 3-oxoacyl-[acyl-carrier-protein] synthase II: fabF_1, fabF_2, fabF_3, fabF_4, fabF_5, fabF_7.
6) 3-Oxohexanoyl-[acp] => (3R)-3-Hydroxyhexanoyl-[acyl-carrier protein]. (3R)-3-Hydroxyhexanoyl-[acyl-carrier protein] + NADP+ <=> 3-Oxohexanoyl-[acp] + NADPH + H+ (R04953, EC 1.1.1.100). Catalysed by 3-oxoacyl-[acyl-carrier protein] reductase: fabG_1, fabG_3, fabG_9.
7) (3R)-3-Hydroxyhexanoyl-[acyl-carrier protein] => trans-Hex-2-enoyl-[acp]. (3R)-3-Hydroxyhexanoyl-[acyl-carrier protein] <=> trans-Hex-2-enoyl-[acp] + H2O (R04954, EC 4.2.1.59). Catalysed by 3-hydroxyacyl-[acyl-carrier-protein] dehydratase: fabZ_1, fabZ_2, fabZ_3, fabZ_4.
8) trans-Hex-2-enoyl-[acp] => Hexanoyl-[acp]. Hexanoyl-[acp] + NAD+ <=> trans-Hex-2-enoyl-[acp] + NADH + H+ (R04955, EC 1.3.1.9). Catalysed by enoyl-[acyl-carrier protein] reductase I: fabI_1, fabI_2. Alternatively: Hexanoyl-[acp] + NADP+ <=> trans-Hex-2-enoyl-[acp] + NADPH + H+ (R04956, EC 1.3.1.10). Catalysed by enoyl-[acyl-carrier protein] reductase I: fabI_1, fabI_2.
9) Hexanoyl-[acp] + Malonyl-[acyl-carrier protein] => 3-Oxooctanoyl-[acp]. Hexanoyl-[acp] + Malonyl-[acyl-carrier protein] <=> 3-Oxooctanoyl-[acp] + CO2 + Acyl-carrier protein (R04957, EC 2.3.1.179). Catalysed by 3-oxoacyl-[acyl-carrier-protein] synthase II: fabF_1, fabF_2, fabF_3, fabF_4, fabF_5, fabF_7.
10) 3-Oxooctanoyl-[acp] => (3R)-3-Hydroxyoctanoyl-[acyl-carrier protein]. (3R)-3-Hydroxyoctanoyl-[acyl-carrier protein] + NADP+ <=> 3-Oxooctanoyl-[acp] + NADPH + H+ (R04536, EC 1.1.1.100). Catalysed by 3-oxoacyl-[acyl-carrier protein] reductase: fabG_1, fabG_3, fabG_9.
11) (3R)-3-Hydroxyoctanoyl-[acyl-carrier protein] => trans-Oct-2-enoyl-[acp]. (3R)-3-Hydroxyoctanoyl-[acyl-carrier protein] <=> trans-Oct-2-enoyl-[acp] + H2O (R04537, EC 4.2.1.59). Catalysed by 3-hydroxyacyl-[acyl-carrier-protein] dehydratase: fabZ_1, fabZ_2, fabZ_3, fabZ_4.
12) trans-Oct-2-enoyl-[acp] => Octanoyl-[acp]. Octanoyl-[acp] + NAD+ <=> trans-Oct-2-enoyl-[acp] + NADH + H+ (R04958, EC 1.3.1.9). Catalysed by enoyl-[acyl-carrier protein] reductase I: fabI_1, fabI_2. Alternatively: Octanoyl-[acp] + NADP+ <=> trans-Oct-2-enoyl-[acp] + NADPH + H+ (R04959, EC 1.3.1.10). Catalysed by enoyl-[acyl-carrier protein] reductase I: fabI_1, fabI_2.
13) Octanoyl-[acp] + Malonyl-[acyl-carrier protein] => 3-Oxodecanoyl-[acp]. Octanoyl-[acp] + Malonyl-[acyl-carrier protein] <=> 3-Oxodecanoyl-[acp] + CO2 + Acyl-carrier protein (R04960, EC 2.3.1.179). Catalysed by 3-oxoacyl-[acyl-carrier-protein] synthase II: fabF_1, fabF_2, fabF_3, fabF_4, fabF_5, fabF_7.
14) 3-Oxodecanoyl-[acp] => (3R)-3-Hydroxydecanoyl-[acyl-carrier protein]. (3R)-3-Hydroxydecanoyl-[acyl-carrier protein] + NADP+ <=> 3-Oxodecanoyl-[acp] + NADPH (R04534, EC 1.1.1.100). Catalysed by 3-oxoacyl-[acyl-carrier protein] reductase: fabG_1, fabG_3, fabG_9.
15) (3R)-3-Hydroxydecanoyl-[acyl-carrier protein] => trans-Dec-2-enoyl-[acp]. (3R)-3-Hydroxydecanoyl-[acyl-carrier protein] <=> trans-Dec-2-enoyl-[acp] + H2O (R04535, EC 4.2.1.59). Catalysed by 3-hydroxyacyl-[acyl-carrier-protein] dehydratase: fabZ_1, fabZ_2, fabZ_3, fabZ_4.
16) trans-Dec-2-enoyl-[acp] => Decanoyl-[acp]. Decanoyl-[acp] + NAD+ <=> trans-Dec-2-enoyl-[acp] + NADH + H+ (R04961, EC 1.3.1.9). Catalysed by enoyl-[acyl-carrier protein] reductase I: fabI_1, fabI_2. Alternatively: Decanoyl-[acp] + NADP+ <=> trans-Dec-2-enoyl-[acp] + NADPH + H+ (R04962, EC 1.3.1.10). Catalysed by enoyl-[acyl-carrier protein] reductase I: fabI_1, fabI_2.
17) Decanoyl-[acp] + Malonyl-[acyl-carrier protein] => 3-Oxododecanoyl-[acp]. Decanoyl-[acp] + Malonyl-[acyl-carrier protein] <=> 3-Oxododecanoyl-[acp] + CO2 + Acyl-carrier protein (R04963, EC 2.3.1.179). Catalysed by 3-oxoacyl-[acyl-carrier-protein] synthase II: fabF_1, fabF_2, fabF_3, fabF_4, fabF_5, fabF_7.
18) 3-Oxododecanoyl-[acp] => (3R)-3-Hydroxydodecanoyl-[acyl-carrier protein]. (3R)-3-Hydroxydodecanoyl-[acyl-carrier protein] + NADP+ <=> 3-Oxododecanoyl-[acp] + NADPH + H+ (R04964, EC 1.1.1.100). Catalysed by 3-oxoacyl-[acyl-carrier protein] reductase: fabG_1, fabG_3, fabG_9.
19) (3R)-3-Hydroxydodecanoyl-[acyl-carrier protein] => trans-Dodec-2-enoyl-[acp]. (3R)-3-Hydroxydodecanoyl-[acyl-carrier protein] <=> trans-Dodec-2-enoyl-[acp] + H2O (R04965, EC 4.2.1.59). Catalysed by 3-hydroxyacyl-[acyl-carrier-protein] dehydratase: fabZ_1, fabZ_2, fabZ_3, fabZ_4.
20) trans-Dodec-2-enoyl-[acp] => Dodecanoyl-[acyl-carrier protein]. Dodecanoyl-[acyl-carrier protein] + NAD+ <=> trans-Dodec-2-enoyl-[acp] + NADH + H+ (R04724, EC 1.3.1.9). Catalysed by enoyl-[acyl-carrier protein] reductase I: fabI_1, fabI_2. Alternatively: Dodecanoyl-[acyl-carrier protein] + NADP+ <=> trans-Dodec-2-enoyl-[acp] + NADPH + H+ (R04725, EC 1.3.1.10). Catalysed by enoyl-[acyl-carrier protein] reductase I: fabI_1, fabI_2.
21) Dodecanoyl-[acyl-carrier protein] + Malonyl-[acyl-carrier protein] => 3-Oxotetradecanoyl-[acp]. Dodecanoyl-[acyl-carrier protein] + Malonyl-[acyl-carrier protein] <=> 3-Oxotetradecanoyl-[acp] + CO2 + Acyl-carrier protein (R04726, EC 2.3.1.179). Catalysed by 3-oxoacyl-[acyl-carrier-protein] synthase II: fabF_1, fabF_2, fabF_3, fabF_4, fabF_5, fabF_7.
22) 3-Oxotetradecanoyl-[acp] => (3R)-3-Hydroxytetradecanoyl-[acyl-carrier protein]. (3R)-3-Hydroxytetradecanoyl-[acyl-carrier protein] + NADP+ <=> 3-Oxotetradecanoyl-[acp] + NADPH + H+ (R04566, EC 1.1.1.100). Catalysed by 3-oxoacyl-[acyl-carrier protein] reductase: fabG_1, fabG_3, fabG_9.
23) (3R)-3-Hydroxytetradecanoyl-[acyl-carrier protein] => trans-Tetradec-2-enoyl-[acp]. (3R)-3-Hydroxytetradecanoyl-[acyl-carrier protein] <=> trans-Tetradec-2-enoyl-[acp] + H2O (R04568, EC 4.2.1.59). Catalysed by 3-hydroxyacyl-[acyl-carrier-protein] dehydratase: fabZ_1, fabZ_2, fabZ_3, fabZ_4.
24) trans-Tetradec-2-enoyl-[acp] => Tetradecanoyl-[acp]. Tetradecanoyl-[acp] + NAD+ <=> trans-Tetradec-2-enoyl-[acp] + NADH + H+ (R04966, EC 1.3.1.9). Catalysed by enoyl-[acyl-carrier protein] reductase I: fabI_1, fabI_2. Alternatively: Tetradecanoyl-[acp] + NADP+ <=> trans-Tetradec-2-enoyl-[acp] + NADPH + H+ (R04967, EC 1.3.1.10). Catalysed by enoyl-[acyl-carrier protein] reductase I: fabI_1, fabI_2.
25) Tetradecanoyl-[acp] + Malonyl-[acyl-carrier protein] => 3-Oxohexadecanoyl-[acp]. Tetradecanoyl-[acp] + Malonyl-[acyl-carrier protein] <=> 3-Oxohexadecanoyl-[acp] + CO2 + Acyl-carrier protein (R04968, EC 2.3.1.179). Catalysed by 3-oxoacyl-[acyl-carrier-protein] synthase II: fabF_1, fabF_2, fabF_3, fabF_4, fabF_5, fabF_7.
26) 3-Oxohexadecanoyl-[acp] => (3R)-3-Hydroxypalmitoyl-[acyl-carrier protein]. (3R)-3-Hydroxypalmitoyl-[acyl-carrier protein] + NADP+ <=> 3-Oxohexadecanoyl-[acp] + NADPH + H+ (R04543, EC 1.1.1.100). Catalysed by 3-oxoacyl-[acyl-carrier protein] reductase: fabG_1, fabG_3, fabG_9.
27) (3R)-3-Hydroxypalmitoyl-[acyl-carrier protein] => trans-Hexadec-2-enoyl-[acp]. (3R)-3-Hydroxypalmitoyl-[acyl-carrier protein] <=> trans-Hexadec-2-enoyl-[acp] + H2O (R04544, EC 4.2.1.59). Catalysed by 3-hydroxyacyl-[acyl-carrier-protein] dehydratase: fabZ_1, fabZ_2, fabZ_3, fabZ_4.
28) trans-Hexadec-2-enoyl-[acp] => Hexadecanoyl-[acp]. Hexadecanoyl-[acp] + NAD+ <=> trans-Hexadec-2-enoyl-[acp] + NADH + H+ (R04969, EC 1.3.1.9). Catalysed by enoyl-[acyl-carrier protein] reductase I: fabI_1, fabI_2. Alternatively: Hexadecanoyl-[acp] + NADP+ <=> trans-Hexadec-2-enoyl-[acp] + NADPH + H+ (R04970, EC 1.3.1.10). Catalysed by enoyl-[acyl-carrier protein] reductase I: fabI_1, fabI_2.

Reaction sequence 2 (genes listed for only part of it)
1) Acetyl-CoA => Malonyl-CoA. ATP + Acetyl-CoA + HCO3- <=> ADP + Orthophosphate + Malonyl-CoA (R00742, EC 6.4.1.2). Catalysed by acetyl-CoA carboxylase, biotin carboxylase subunit: accC (Pan44_12760); acetyl-CoA carboxylase carboxyl transferase subunit alpha: accA (Pan44_33320); acetyl-CoA carboxylase carboxyl transferase subunit beta: accD (Pan44_00870); acetyl-CoA carboxylase biotin carboxyl carrier protein: accB (Pan44_24750).
2) Malonyl-CoA => Malonyl-[acyl-carrier protein]. Malonyl-CoA + Acyl-carrier protein <=> CoA + Malonyl-[acyl-carrier protein] (R01626, EC 2.3.1.39). Catalysed by [acyl-carrier-protein] S-malonyltransferase: fabD (Pan44_49770).
3) From the substrate of step 1: Acetyl-CoA => Acetyl-[acyl-carrier protein]. Reaction R01624.
4) Acetyl-[acyl-carrier protein] + Malonyl-[acyl-carrier protein] => Acetoacetyl-[acp]. Reaction R04355 (fabF_1, fabF_2, fabF_3, fabF_4, fabF_5, fabF_7), as in step 1 of reaction sequence 1.
  Alternative to steps 3-4: Acetyl-CoA + Malonyl-[acyl-carrier protein] => Acetoacetyl-[acp]. Acetyl-CoA + Malonyl-[acyl-carrier protein] <=> Acetoacetyl-[acp] + CoA + CO2 (R10707, EC 2.3.1.180). Catalysed by 3-oxoacyl-[acyl-carrier-protein] synthase III: fabH_1 (Pan44_21870).

Further reactions
  Hexadecanoyl-[acp] => 3-Oxostearoyl-[acp]. Hexadecanoyl-[acp] + Malonyl-[acyl-carrier protein] <=> 3-Oxostearoyl-[acp] + Acyl-carrier protein + CO2 (R07762, EC 2.3.1.179). Catalysed by 3-oxoacyl-[acyl-carrier-protein] synthase II: fabF_1, fabF_2, fabF_3, fabF_4, fabF_5, fabF_7.
  3-Oxostearoyl-[acp] => (3R)-3-Hydroxyoctadecanoyl-[acyl-carrier protein]. 3-Oxostearoyl-[acp] + NADPH + H+ <=> (3R)-3-Hydroxyoctadecanoyl-[acyl-carrier protein] + NADP+ (R07763, EC 1.1.1.100). Catalysed by 3-oxoacyl-[acyl-carrier protein] reductase: fabG_1, fabG_3, fabG_9.
  (3R)-3-Hydroxyoctadecanoyl-[acyl-carrier protein] => (2E)-Octadecenoyl-[acp]. (3R)-3-Hydroxyoctadecanoyl-[acyl-carrier protein] <=> (2E)-Octadecenoyl-[acp] + H2O (R07764, EC 2.3.1.-, 4.2.1.-). Catalysed by 3-hydroxyacyl-[acyl-carrier-protein] dehydratase: fabZ_1, fabZ_2, fabZ_3, fabZ_4.
  (2E)-Octadecenoyl-[acp] => Octadecanoyl-[acyl-carrier protein]. (2E)-Octadecenoyl-[acp] + NADH + H+ <=> Octadecanoyl-[acyl-carrier protein] + NAD+ (R07765, EC 1.3.1.9). Catalysed by enoyl-[acyl-carrier protein] reductase I: fabI_1, fabI_2.

The pathway described above: Fatty acid metabolism - Caulifigura coniformis
KEGG pathway ccos01212
Class: Pathway map

Modules complete in this genome
  Fatty acid biosynthesis, initiation (M00082)
  Fatty acid biosynthesis, elongation (M00083)
